One subsystem of AGORA2 Haemophilus haemolyticus M21639, a genome-scale metabolic model of Haemophilus haemolyticus M21639, version 2.01: 6 reactions and 1 gene.
Reactions are grouped by the subsystem they have in other AGORA2 strains.

1. Cobinamide adenyltransferase, EC 2.5.1.17
   ATP + Cobinamide + H+ <=> Adenosyl cobinamide + triphosphate(5-)  (cytoplasm)

2. Adenosyl cobinamide kinase, EC 2.7.1.156
   Adenosyl cobinamide + ATP => Adenosyl cobinamide phosphate + ADP + H+  (cytoplasm)

3. Adenosyl cobinamide phosphate guanyltransferase, EC 2.7.1.156
   Adenosyl cobinamide phosphate + GTP + H+ => Adenosine-GDP-cobinamide + Diphosphate  (cytoplasm)

4. Adenosylcobalamin 5-phosphate synthase, EC 3.1.3.73
   Adenosine-GDP-cobinamide + N1-(alpha-D-ribosyl)-5,6-dimethylbenzimidazole => Adenosylcobalamin + GMP + H+  (cytoplasm)

5. alpha-ribazole 5-phosphate phosphatase, EC 3.1.3.-
   N1-(5-Phospho-alpha-D-ribosyl)-5,6-dimethylbenzimidazole + H2O => phosphate + N1-(alpha-D-ribosyl)-5,6-dimethylbenzimidazole  (cytoplasm)

6. sirohydrochlorin dehydrogenase (NAD), EC 1.3.1.76, 2.1.1.107
   dihydrosirohydrochlorin + NAD+ => H+ + NADH + sirohydrochlorin  (cytoplasm)
   Genes: 1028806.3.909_2.peg

Subsystem: Vitamin B12 metabolism